A KEGG organism pathway
Organism: Cellulosimicrobium protaetiae (Prokaryotes > Bacteria > Actinomycetota > Cellulosimicrobium) (part 4 of 7)
Projected from a reference pathway through KEGG orthologs, so not all of it need apply to this organism.

Reaction sequence 60 (genes listed for only part of it)
Step 2: (8S)-3',8-Cyclo-7,8-dihydroguanosine 5'-triphosphate <=> Precursor Z. (8S)-3',8-Cyclo-7,8-dihydroguanosine 5'-triphosphate + H2O <=> Precursor Z + Diphosphate (R11372, EC 4.6.1.17). Catalysed by cyclic pyranopterin monophosphate synthase: moaC (FIC82_004475).
Step 3: Precursor Z <=> Molybdopterin. Precursor Z + 2 Thiocarboxy-[sulfur-carrier protein] <=> Molybdopterin + 2 Sulfur-carrier protein (R09395, EC 2.8.1.12). Catalysed by molybdopterin synthase catalytic subunit: FIC82_015725.
Step 4: Molybdopterin <=> Adenylated molybdopterin. Reaction R09726. No gene is listed for this step.
Step 5: Adenylated molybdopterin <=> Molybdoenzyme molybdenum cofactor. Adenylated molybdopterin + Molybdate <=> Molybdoenzyme molybdenum cofactor + AMP + H2O (R09735, EC 2.10.1.1). Catalysed by molybdopterin molybdotransferase: FIC82_004485, FIC82_015730.

Reaction sequence 61
Step 1: L-Ornithine <=> L-Glutamate 5-semialdehyde. L-Ornithine + 2-Oxoglutarate <=> L-Glutamate 5-semialdehyde + L-Glutamate (R00667, EC 2.6.1.13). Catalysed by ornithine--oxo-acid transaminase: rocD (FIC82_006470).
Step 2: L-Glutamate 5-semialdehyde <=> (S)-1-Pyrroline-5-carboxylate. L-Glutamate 5-semialdehyde <=> (S)-1-Pyrroline-5-carboxylate + H2O (R03314). Non-enzymatic.
Step 3: (S)-1-Pyrroline-5-carboxylate <=> L-Proline. L-Proline + NAD+ <=> (S)-1-Pyrroline-5-carboxylate + NADH + H+ (R01248, EC 1.5.1.2). Catalysed by pyrroline-5-carboxylate reductase: proC. Alternatively: Reaction R01251 (proC), as in step 4 of reaction sequence 35.
Step 4: L-Proline <=> (S)-1-Pyrroline-5-carboxylate. Reaction R01253 (FIC82_007485), as in step 1 of reaction sequence 41.

Reaction sequence 62 (genes listed for only part of it)
Step 1: AMP <=> IMP. Reaction R00181. No gene is listed for this step.
Step 2: IMP <=> Inosine. IMP + H2O <=> Inosine + Orthophosphate (R01126, EC 3.1.3.5). Catalysed by 5'-nucleotidase: FIC82_009285; 5'-nucleotidase: FIC82_019065; 5'/3'-nucleotidase: FIC82_018495.
Step 3: From the substrate of step 1: AMP <=> Adenosine. AMP + H2O <=> Adenosine + Orthophosphate (R00183, EC 3.1.3.5). Catalysed by 5'-nucleotidase: FIC82_009285; 5'-nucleotidase: FIC82_019065; 5'/3'-nucleotidase: FIC82_018495.
Step 4: Adenosine <=> Inosine. Adenosine + H2O <=> Inosine + Ammonia (R01560, EC 3.5.4.4). Catalysed by adenosine deaminase: FIC82_015005, FIC82_016875; purine-nucleoside/S-methyl-5'-thioadenosine phosphorylase / adenosine deaminase: pgeF (FIC82_013335).
Step 5: Inosine <=> Hypoxanthine. Inosine + Orthophosphate <=> Hypoxanthine + alpha-D-Ribose 1-phosphate (R01863, EC 2.4.2.1). Catalysed by purine-nucleoside phosphorylase: FIC82_014980; purine-nucleoside/S-methyl-5'-thioadenosine phosphorylase / adenosine deaminase: pgeF.
Step 6: Hypoxanthine <=> Xanthine. Reaction R01768 or R01769. No gene is listed for this step.
Step 7: Xanthine <=> Urate. Reaction R02103 or R02107. No gene is listed for this step.

Reaction sequence 63
Step 1: Chorismate <=> Prephenate (R01715, EC 5.4.99.5). Catalysed by chorismate mutase: FIC82_014160; chorismate mutase: aroH (FIC82_011435); chorismate mutase / prephenate dehydratase: FIC82_015195.
Step 2: Prephenate <=> Phenylpyruvate. Prephenate <=> Phenylpyruvate + H2O + CO2 (R01373, EC 4.2.1.51). Catalysed by chorismate mutase / prephenate dehydratase: FIC82_015195.
Step 3: Phenylpyruvate <=> L-Phenylalanine. L-Phenylalanine + 2-Oxoglutarate <=> Phenylpyruvate + L-Glutamate (R00694, EC 2.6.1.9). Catalysed by histidinol-phosphate aminotransferase: hisC, FIC82_013255.

Reaction sequence 64
Step 1: Chorismate <=> Prephenate. Reaction R01715 (FIC82_014160, aroH, FIC82_015195), as in step 1 of reaction sequence 63.
Step 2: Prephenate <=> 3-(4-Hydroxyphenyl)pyruvate. Prephenate + NAD+ <=> 3-(4-Hydroxyphenyl)pyruvate + CO2 + NADH + H+ (R01728, EC 1.3.1.12). Catalysed by prephenate dehydrogenase: FIC82_015190.
Step 3: 3-(4-Hydroxyphenyl)pyruvate <=> L-Tyrosine. L-Tyrosine + 2-Oxoglutarate <=> 3-(4-Hydroxyphenyl)pyruvate + L-Glutamate (R00734, EC 2.6.1.9). Catalysed by histidinol-phosphate aminotransferase: hisC, FIC82_013255.

Reaction sequence 65 (genes listed for only part of it)
Step 1: L-Glutamate <=> 4-Aminobutanoate. L-Glutamate <=> 4-Aminobutanoate + CO2 (R00261, EC 4.1.1.15). Catalysed by glutamate decarboxylase: FIC82_001455.
Step 2: 4-Aminobutanoate <=> Succinate semialdehyde. Reaction R01648 or R10178. No gene is listed for this step.
Step 3: Succinate semialdehyde <=> Succinate. Succinate semialdehyde + NAD+ + H2O <=> Succinate + NADH + H+ (R00713, EC 1.2.1.16). Catalysed by succinate-semialdehyde dehydrogenase / glutarate-semialdehyde dehydrogenase: FIC82_013675, FIC82_016380. Alternatively: Succinate semialdehyde + NADP+ + H2O <=> Succinate + NADPH + H+ (R00714, EC 1.2.1.16, 1.2.1.79). Catalysed by succinate-semialdehyde dehydrogenase / glutarate-semialdehyde dehydrogenase: FIC82_013675, FIC82_016380.

Reaction sequence 66 (genes listed for only part of it)
Step 1: L-Methionine <=> S-Adenosyl-L-methionine. Orthophosphate + Diphosphate + S-Adenosyl-L-methionine <=> ATP + L-Methionine + H2O (R00177, EC 2.5.1.6). Catalysed by S-adenosylmethionine synthetase: FIC82_012195.
Step 2: S-Adenosyl-L-methionine <=> S-Adenosyl-L-homocysteine. Reaction R04858. No gene is listed for this step.
Step 3: S-Adenosyl-L-homocysteine <=> L-Homocysteine. S-Adenosyl-L-homocysteine + H2O <=> Adenosine + L-Homocysteine (R00192, EC 3.13.2.1). Catalysed by adenosylhomocysteinase: FIC82_007845.
Step 4: L-Serine + L-Homocysteine <=> L-Cystathionine. L-Serine + L-Homocysteine <=> L-Cystathionine + H2O (R01290, EC 4.2.1.22). Catalysed by cystathionine beta-synthase: FIC82_007230.

Reaction sequence 67 (genes listed for only part of it)
Step 1: Tetrahydrofolate <=> 5,10-Methylenetetrahydrofolate. 5,10-Methylenetetrahydrofolate + Glycine + H2O <=> Tetrahydrofolate + L-Serine (R00945, EC 2.1.2.1). Catalysed by glycine hydroxymethyltransferase: FIC82_016040.
Step 2: 5,10-Methylenetetrahydrofolate <=> 5,10-Methenyltetrahydrofolate. 5,10-Methylenetetrahydrofolate + NADP+ <=> 5,10-Methenyltetrahydrofolate + NADPH (R01220, EC 1.5.1.5). Catalysed by methylenetetrahydrofolate dehydrogenase (NADP+) / methenyltetrahydrofolate cyclohydrolase: FIC82_016035.
Step 3: 5,10-Methenyltetrahydrofolate <=> 10-Formyltetrahydrofolate. 5,10-Methenyltetrahydrofolate + H2O <=> 10-Formyltetrahydrofolate + H+ (R01655, EC 3.5.4.9). Catalysed by methylenetetrahydrofolate dehydrogenase (NADP+) / methenyltetrahydrofolate cyclohydrolase: FIC82_016035.
Step 4: 10-Formyltetrahydrofolate <=> Tetrahydrofolate. Reaction R00943. No gene is listed for this step.

Reaction sequence 68 (genes listed for only part of it)
Step 1: 5-Amino-6-(1-D-ribitylamino)uracil <=> 5-Amino-5-(4-hydroxybenzyl)-6-(D-ribitylimino)-5,6-dihydrouracil. Reaction R12161. No gene is listed for this step.
Step 2: 5-Amino-5-(4-hydroxybenzyl)-6-(D-ribitylimino)-5,6-dihydrouracil <=> 7,8-Didemethyl-8-hydroxy-5-deazariboflavin. Reaction R12162. No gene is listed for this step.
Step 3: New starting compound: (2S)-2-Phospholactate <=> (2S)-Lactyl-2-diphospho-5'-guanosine. Reaction R09397. No gene is listed for this step.
Step 4: (2S)-Lactyl-2-diphospho-5'-guanosine + 7,8-Didemethyl-8-hydroxy-5-deazariboflavin <=> Coenzyme F420-0. 7,8-Didemethyl-8-hydroxy-5-deazariboflavin + (2S)-Lactyl-2-diphospho-5'-guanosine <=> Coenzyme F420-0 + GMP (R09398, EC 2.7.8.28). Catalysed by LPPG:FO 2-phospho-L-lactate transferase: FIC82_005740.
Step 5: Coenzyme F420-0 <=> Coenzyme F420-1. Coenzyme F420-0 + GTP + L-Glutamate <=> Coenzyme F420-1 + GDP + Orthophosphate (R09399, EC 6.3.2.31). Catalysed by coenzyme F420-0:L-glutamate ligase / coenzyme F420-1:gamma-L-glutamate ligase: cofE (FIC82_014135).
Step 6: Coenzyme F420-1 <=> Coenzyme F420. Coenzyme F420-1 + GTP + L-Glutamate <=> Coenzyme F420 + GDP + Orthophosphate (R09400, EC 6.3.2.34). Catalysed by coenzyme F420-0:L-glutamate ligase / coenzyme F420-1:gamma-L-glutamate ligase: cofE.

Reaction sequence 69 (genes listed for only part of it)
Step 1: Sulfate <=> Adenylyl sulfate. ATP + Sulfate <=> Diphosphate + Adenylyl sulfate (R00529, EC 2.7.7.4). Catalysed by sulfate adenylyltransferase subunit 1: FIC82_016245; sulfate adenylyltransferase subunit 2: cysD (FIC82_016240).
Step 2: Adenylyl sulfate <=> 3'-Phosphoadenylyl sulfate. Reaction R00509. No gene is listed for this step.
Step 3: 3'-Phosphoadenylyl sulfate <=> Sulfite. Thioredoxin + 3'-Phosphoadenylyl sulfate <=> Thioredoxin disulfide + Sulfite + Adenosine 3',5'-bisphosphate (R02021, EC 1.8.4.8). Catalysed by phosphoadenosine phosphosulfate reductase: FIC82_016235, FIC82_020645.
Step 4: Sulfite <=> Hydrogen sulfide. Hydrogen sulfide + 6 Oxidized ferredoxin + 3 H2O <=> Sulfite + 6 Reduced ferredoxin + 6 H+ (R00859, EC 1.8.7.1). Catalysed by sulfite reductase (ferredoxin): FIC82_016230.

Reaction sequence 70 (genes listed for only part of it)
Step 1: Nitrate <=> Nitrite. Reaction R00798 (FIC82_000225, FIC82_004450, FIC82_014895, narH, FIC82_000230, narI), as in step 1 of reaction sequence 36.
Step 2: Nitrite <=> Nitric oxide. Nitric oxide + H2O + Ferricytochrome c <=> Nitrite + Ferrocytochrome c + H+ (R00783, EC 1.7.2.1). Catalysed by nitrite reductase (NO-forming): FIC82_014920. Alternatively: Nitric oxide + H2O + Oxidized azurin <=> Nitrite + Reduced azurin + H+ (R00785, EC 1.7.2.1). Catalysed by nitrite reductase (NO-forming): FIC82_014920.
Step 3: Nitric oxide <=> Nitrous oxide. Reaction R00294. No gene is listed for this step.
Step 4: Nitrous oxide <=> Nitrogen. Reaction R02804. No gene is listed for this step.

Reaction sequence 71 (genes listed for only part of it)
Step 1: Pyruvate <=> (R)-2-Methylmalate. Reaction R07399. No gene is listed for this step.
Step 2: (R)-2-Methylmalate <=> 2-Methylmaleate. (R)-2-Methylmalate <=> 2-Methylmaleate + H2O (R03896, EC 4.2.1.35). Catalysed by 3-isopropylmalate/(R)-2-methylmalate dehydratase large subunit: leuC; 3-isopropylmalate/(R)-2-methylmalate dehydratase small subunit: leuD.
Step 3: 2-Methylmaleate <=> D-erythro-3-Methylmalate. 2-Methylmaleate + H2O <=> D-erythro-3-Methylmalate (R03898, EC 4.2.1.35). Catalysed by 3-isopropylmalate/(R)-2-methylmalate dehydratase large subunit: leuC; 3-isopropylmalate/(R)-2-methylmalate dehydratase small subunit: leuD.
Step 4: D-erythro-3-Methylmalate <=> 2-Oxobutanoate. 2-Oxobutanoate + CO2 + NADH + H+ <=> D-erythro-3-Methylmalate + NAD+ (R00994, EC 1.1.1.85). Catalysed by 3-isopropylmalate dehydrogenase: FIC82_008840.

Reaction sequence 72 (genes listed for only part of it)
Step 1: D-Galactose <=> alpha-D-Galactose (R10619, EC 5.1.3.3). Catalysed by aldose 1-epimerase: FIC82_008040, FIC82_015810.
Step 2: alpha-D-Galactose <=> alpha-D-Galactose 1-phosphate. Reaction R01092. No gene is listed for this step.
Step 3: alpha-D-Galactose 1-phosphate + UDP-glucose <=> UDP-alpha-D-galactose + D-Glucose 1-phosphate. UDP-glucose + alpha-D-Galactose 1-phosphate <=> D-Glucose 1-phosphate + UDP-alpha-D-galactose (R00955, EC 2.7.7.12). Catalysed by UDPglucose--hexose-1-phosphate uridylyltransferase: galK (FIC82_016020).
Step 4: UDP-alpha-D-galactose <=> UDP-glucose. Reaction R00291 (FIC82_007735, galE), as in step 1 of reaction sequence 42.

Reaction sequence 73 (genes listed for only part of it)
Step 1: 5-(2-Hydroxyethyl)-4-methylthiazole <=> 4-Methyl-5-(2-phosphooxyethyl)thiazole. Reaction R04448. No gene is listed for this step.
Step 2: New starting compound: 4-Amino-5-hydroxymethyl-2-methylpyrimidine <=> 4-Amino-2-methyl-5-(phosphooxymethyl)pyrimidine. ATP + 4-Amino-5-hydroxymethyl-2-methylpyrimidine <=> ADP + 4-Amino-2-methyl-5-(phosphooxymethyl)pyrimidine (R03471, EC 2.7.1.49). Catalysed by hydroxymethylpyrimidine/phosphomethylpyrimidine kinase: thiD.
Step 3: 4-Amino-2-methyl-5-(phosphooxymethyl)pyrimidine <=> 4-Amino-5-hydroxymethyl-2-methylpyrimidine diphosphate. Reaction R04509 (thiD), as in step 7 of reaction sequence 56.
Step 4: 4-Amino-5-hydroxymethyl-2-methylpyrimidine diphosphate + 4-Methyl-5-(2-phosphooxyethyl)thiazole <=> Thiamin monophosphate. 4-Amino-5-hydroxymethyl-2-methylpyrimidine diphosphate + 4-Methyl-5-(2-phosphooxyethyl)thiazole <=> Diphosphate + Thiamin monophosphate (R03223, EC 2.5.1.3). Catalysed by thiamine-phosphate pyrophosphorylase: FIC82_016300.

Reaction sequence 74 (genes listed for only part of it)
Step 1: L-Arginine <=> Agmatine. Reaction R00566. No gene is listed for this step.
Step 2: Agmatine <=> Putrescine. Reaction R01157. No gene is listed for this step.
Step 3: New starting compound: S-Adenosyl-L-methionine <=> S-Adenosylmethioninamine. S-Adenosyl-L-methionine + H+ <=> S-Adenosylmethioninamine + CO2 (R00178, EC 4.1.1.50). Catalysed by S-adenosylmethionine decarboxylase: FIC82_000965.
Step 4: S-Adenosylmethioninamine + Putrescine <=> Spermidine. S-Adenosylmethioninamine + Putrescine <=> 5'-Methylthioadenosine + Spermidine (R01920, EC 2.5.1.16). Catalysed by spermidine synthase: FIC82_000950.

Reaction sequence 75
Step 1: Starch <=> D-Glucose 1-phosphate. Starch + Orthophosphate <=> Amylose + D-Glucose 1-phosphate (R02111, EC 2.4.1.1). Catalysed by glycogen phosphorylase: glgP (FIC82_008405); 4-alpha-glucanotransferase: malQ (FIC82_014270).
Step 2: D-Glucose 1-phosphate <=> D-Glucose 6-phosphate (R08639, EC 5.4.2.2). Catalysed by phosphoglucomutase: FIC82_019645.

Reaction sequence 76 (genes listed for only part of it)
Step 1: GMP <=> Guanosine. GMP + H2O <=> Guanosine + Orthophosphate (R01227, EC 3.1.3.5). Catalysed by 5'-nucleotidase: FIC82_009285; 5'-nucleotidase: FIC82_019065; 5'/3'-nucleotidase: FIC82_018495.
Step 2: Guanosine <=> Guanine. Guanosine + Orthophosphate <=> Guanine + alpha-D-Ribose 1-phosphate (R02147, EC 2.4.2.1). Catalysed by purine-nucleoside phosphorylase: FIC82_014980; purine-nucleoside/S-methyl-5'-thioadenosine phosphorylase / adenosine deaminase: pgeF.
Step 3: Guanine <=> Xanthine. Reaction R01676. No gene is listed for this step.
Step 4: Xanthine <=> Urate. Reaction R02103 or R02107. No gene is listed for this step.

Further reactions
* Acetoacetyl-[acp] <=> (3R)-3-Hydroxybutanoyl-[acyl-carrier protein]. (3R)-3-Hydroxybutanoyl-[acyl-carrier protein] + NADP+ <=> Acetoacetyl-[acp] + NADPH + H+ (R04533, EC 1.1.1.100). Catalysed by 3-oxoacyl-[acyl-carrier protein] reductase: FIC82_017540, FIC82_017565, FIC82_018880.
* Butyryl-[acp] + Malonyl-[acyl-carrier protein] <=> 3-Oxohexanoyl-[acp]. Butyryl-[acp] + Malonyl-[acyl-carrier protein] <=> 3-Oxohexanoyl-[acp] + CO2 + Acyl-carrier protein (R04952, EC 2.3.1.179). Catalysed by 3-oxoacyl-[acyl-carrier-protein] synthase II: FIC82_003155, FIC82_009990.
* 3-Oxohexanoyl-[acp] <=> (3R)-3-Hydroxyhexanoyl-[acyl-carrier protein]. (3R)-3-Hydroxyhexanoyl-[acyl-carrier protein] + NADP+ <=> 3-Oxohexanoyl-[acp] + NADPH + H+ (R04953, EC 1.1.1.100). Catalysed by 3-oxoacyl-[acyl-carrier protein] reductase: FIC82_017540, FIC82_017565, FIC82_018880.
* Hexanoyl-[acp] + Malonyl-[acyl-carrier protein] <=> 3-Oxooctanoyl-[acp]. Hexanoyl-[acp] + Malonyl-[acyl-carrier protein] <=> 3-Oxooctanoyl-[acp] + CO2 + Acyl-carrier protein (R04957, EC 2.3.1.179). Catalysed by 3-oxoacyl-[acyl-carrier-protein] synthase II: FIC82_003155, FIC82_009990.
* 3-Oxooctanoyl-[acp] <=> (3R)-3-Hydroxyoctanoyl-[acyl-carrier protein]. (3R)-3-Hydroxyoctanoyl-[acyl-carrier protein] + NADP+ <=> 3-Oxooctanoyl-[acp] + NADPH + H+ (R04536, EC 1.1.1.100). Catalysed by 3-oxoacyl-[acyl-carrier protein] reductase: FIC82_017540, FIC82_017565, FIC82_018880.
* Octanoyl-[acp] + Malonyl-[acyl-carrier protein] <=> 3-Oxodecanoyl-[acp]. Octanoyl-[acp] + Malonyl-[acyl-carrier protein] <=> 3-Oxodecanoyl-[acp] + CO2 + Acyl-carrier protein (R04960, EC 2.3.1.179). Catalysed by 3-oxoacyl-[acyl-carrier-protein] synthase II: FIC82_003155, FIC82_009990.
* 3-Oxodecanoyl-[acp] <=> (3R)-3-Hydroxydecanoyl-[acyl-carrier protein]. (3R)-3-Hydroxydecanoyl-[acyl-carrier protein] + NADP+ <=> 3-Oxodecanoyl-[acp] + NADPH (R04534, EC 1.1.1.100). Catalysed by 3-oxoacyl-[acyl-carrier protein] reductase: FIC82_017540, FIC82_017565, FIC82_018880.
* Decanoyl-[acp] + Malonyl-[acyl-carrier protein] <=> 3-Oxododecanoyl-[acp]. Decanoyl-[acp] + Malonyl-[acyl-carrier protein] <=> 3-Oxododecanoyl-[acp] + CO2 + Acyl-carrier protein (R04963, EC 2.3.1.179). Catalysed by 3-oxoacyl-[acyl-carrier-protein] synthase II: FIC82_003155, FIC82_009990.
* 3-Oxododecanoyl-[acp] <=> (3R)-3-Hydroxydodecanoyl-[acyl-carrier protein]. (3R)-3-Hydroxydodecanoyl-[acyl-carrier protein] + NADP+ <=> 3-Oxododecanoyl-[acp] + NADPH + H+ (R04964, EC 1.1.1.100). Catalysed by 3-oxoacyl-[acyl-carrier protein] reductase: FIC82_017540, FIC82_017565, FIC82_018880.
* Dodecanoyl-[acyl-carrier protein] + Malonyl-[acyl-carrier protein] <=> 3-Oxotetradecanoyl-[acp]. Dodecanoyl-[acyl-carrier protein] + Malonyl-[acyl-carrier protein] <=> 3-Oxotetradecanoyl-[acp] + CO2 + Acyl-carrier protein (R04726, EC 2.3.1.179). Catalysed by 3-oxoacyl-[acyl-carrier-protein] synthase II: FIC82_003155, FIC82_009990.
* 3-Oxotetradecanoyl-[acp] <=> (3R)-3-Hydroxytetradecanoyl-[acyl-carrier protein]. (3R)-3-Hydroxytetradecanoyl-[acyl-carrier protein] + NADP+ <=> 3-Oxotetradecanoyl-[acp] + NADPH + H+ (R04566, EC 1.1.1.100). Catalysed by 3-oxoacyl-[acyl-carrier protein] reductase: FIC82_017540, FIC82_017565, FIC82_018880.
* Tetradecanoyl-[acp] + Malonyl-[acyl-carrier protein] <=> 3-Oxohexadecanoyl-[acp]. Tetradecanoyl-[acp] + Malonyl-[acyl-carrier protein] <=> 3-Oxohexadecanoyl-[acp] + CO2 + Acyl-carrier protein (R04968, EC 2.3.1.179). Catalysed by 3-oxoacyl-[acyl-carrier-protein] synthase II: FIC82_003155, FIC82_009990.
* 3-Oxohexadecanoyl-[acp] <=> (3R)-3-Hydroxypalmitoyl-[acyl-carrier protein]. (3R)-3-Hydroxypalmitoyl-[acyl-carrier protein] + NADP+ <=> 3-Oxohexadecanoyl-[acp] + NADPH + H+ (R04543, EC 1.1.1.100). Catalysed by 3-oxoacyl-[acyl-carrier protein] reductase: FIC82_017540, FIC82_017565, FIC82_018880.
* 3-Oxopropanoate <=> 3-Hydroxypropanoate. 3-Hydroxypropanoate + NADP+ <=> 3-Oxopropanoate + NADPH + H+ (R09289, EC 1.1.1.-). Catalysed by 3-hydroxypropanoate dehydrogenase: FIC82_016450.
* Propanoyl-CoA <=> (S)-Methylmalonyl-CoA. ATP + Propanoyl-CoA + HCO3- <=> ADP + Orthophosphate + (S)-Methylmalonyl-CoA (R01859, EC 6.4.1.3). Catalysed by acetyl-CoA/propionyl-CoA/long-chain acyl-CoA carboxylase, biotin carboxylase, biotin carboxyl carrier protein: FIC82_014865; propionyl-CoA/long-chain acyl-CoA carboxylase carboxyl transferase subunit: FIC82_014830.
* Long-chain trans-2-enoyl-[acyl-carrier protein] => Long-chain acyl-[acyl-carrier protein]. Long-chain acyl-[acyl-carrier protein] + NAD+ <=> Long-chain trans-2-enoyl-[acyl-carrier protein] + NADH + H+ (R13261, EC 1.3.1.118). Catalysed by meromycolic acid enoyl-[acyl-carrier protein] reductase: fabI (FIC82_010645).
* Very-long-chain trans-2-enoyl-[acyl-carrier protein] => Very-long-chain acyl-[acyl-carrier protein]. Very-long-chain acyl-[acyl-carrier protein] + NAD+ <=> Very-long-chain trans-2-enoyl-[acyl-carrier protein] + NADH + H+ (R13265, EC 1.3.1.118). Catalysed by meromycolic acid enoyl-[acyl-carrier protein] reductase: fabI.
* Ultra-long-chain mono-unsaturated trans-2-enoyl-[acyl-carrier protein] <=> Ultra-long-chain mono-unsaturated acyl-[acyl-carrier protein]. Ultra-long-chain mono-unsaturated acyl-[acyl-carrier protein] + NAD+ <=> Ultra-long-chain mono-unsaturated trans-2-enoyl-[acyl-carrier protein] + NADH + H+ (R13269, EC 1.3.1.118). Catalysed by meromycolic acid enoyl-[acyl-carrier protein] reductase: fabI.
* Ultra-long-chain di-unsaturated trans-2-enoyl-[acyl-carrier protein] <=> Ultra-long-chain di-unsaturated acyl-[acyl-carrier protein]. Ultra-long-chain di-unsaturated acyl-[acyl-carrier protein] + NAD+ <=> Ultra-long-chain di-unsaturated trans-2-enoyl-[acyl-carrier protein] + NADH + H+ (R13273, EC 1.3.1.118). Catalysed by meromycolic acid enoyl-[acyl-carrier protein] reductase: fabI.
* Catechol <=> 2-Hydroxymuconate semialdehyde. Catechol + Oxygen <=> 2-Hydroxymuconate semialdehyde (R00816, EC 1.13.11.2). Catalysed by catechol 2,3-dioxygenase: FIC82_007125.
* Acetaldehyde <=> Acetyl-CoA. Acetaldehyde + CoA + NAD+ <=> Acetyl-CoA + NADH + H+ (R00228, EC 1.2.1.10). Catalysed by acetaldehyde dehydrogenase / alcohol dehydrogenase: adhE (FIC82_008490).
* 4-Methylcatechol <=> 2-Hydroxy-5-methyl-cis,cis-muconic semialdehyde. 4-Methylcatechol + Oxygen <=> 2-Hydroxy-5-methyl-cis,cis-muconic semialdehyde (R05295, EC 1.13.11.2). Catalysed by catechol 2,3-dioxygenase: FIC82_007125.
* OPC8-CoA <=> trans-2-Enoyl-OPC8-CoA. OPC8-CoA + FAD <=> trans-2-Enoyl-OPC8-CoA + FADH2 (R07888, EC 1.3.3.6). Catalysed by acyl-CoA oxidase: FIC82_018865.
* 3-Oxo-OPC8-CoA <=> OPC6-CoA. OPC6-CoA + Acetyl-CoA <=> CoA + 3-Oxo-OPC8-CoA (R07891, EC 2.3.1.16). Catalysed by acetyl-CoA acyltransferase: FIC82_012700.
* OPC6-CoA <=> trans-2-Enoyl-OPC6-CoA. OPC6-CoA + FAD <=> trans-2-Enoyl-OPC6-CoA + FADH2 (R07892, EC 1.3.3.6). Catalysed by acyl-CoA oxidase: FIC82_018865.
* 3-Oxo-OPC6-CoA <=> OPC4-CoA. OPC4-CoA + Acetyl-CoA <=> CoA + 3-Oxo-OPC6-CoA (R07895, EC 2.3.1.16). Catalysed by acetyl-CoA acyltransferase: FIC82_012700.
* OPC4-CoA <=> trans-2-Enoyl-OPC4-CoA. OPC4-CoA + FAD <=> trans-2-Enoyl-OPC4-CoA + FADH2 (R07896, EC 1.3.3.6). Catalysed by acyl-CoA oxidase: FIC82_018865.
* 3-Oxo-OPC4-CoA <=> (+)-7-Isojasmonic acid CoA. (+)-7-Isojasmonic acid CoA + Acetyl-CoA <=> CoA + 3-Oxo-OPC4-CoA (R07899, EC 2.3.1.16). Catalysed by acetyl-CoA acyltransferase: FIC82_012700.
* 2-Oxoglutarate <=> L-Glutamate. L-Glutamate + NADP+ + H2O <=> 2-Oxoglutarate + Ammonia + NADPH + H+ (R00248, EC 1.4.1.13, 1.4.1.3, 1.4.1.4). Catalysed by glutamate dehydrogenase (NAD(P)+): FIC82_007470; glutamate dehydrogenase (NADP+): gdhA (FIC82_018690); glutamate synthase (NADPH) large chain: gltB (FIC82_011195); glutamate synthase (NADPH) small chain: FIC82_011200.
* D-Erythrose 4-phosphate + Glycerone phosphate <=> Sedoheptulose 1,7-bisphosphate. Sedoheptulose 1,7-bisphosphate <=> Glycerone phosphate + D-Erythrose 4-phosphate (R01829, EC 4.1.2.13). Catalysed by fructose-bisphosphate aldolase, class II: FIC82_002440, fbaA.
* 5'-Methylthioadenosine <=> S-Methyl-5-thio-D-ribose 1-phosphate. 5'-Methylthioadenosine + Orthophosphate <=> Adenine + S-Methyl-5-thio-D-ribose 1-phosphate (R01402, EC 2.4.2.28). Catalysed by purine-nucleoside/S-methyl-5'-thioadenosine phosphorylase / adenosine deaminase: pgeF.
* Chorismate <=> 2-Amino-2-deoxyisochorismate. 2-Amino-2-deoxyisochorismate + L-Glutamate <=> Chorismate + L-Glutamine (R08956, EC 2.6.1.86). Catalysed by 2-amino-4-deoxychorismate synthase: FIC82_000180.
* Dolichyl phosphate D-mannose + [Protein]-L-serine <=> (Man)1 (Ser/Thr)1. Dolichyl phosphate D-mannose + [Protein]-L-serine <=> Dolichyl phosphate + G13027 (R07620, EC 2.4.1.109). Catalysed by dolichyl-phosphate-mannose-protein mannosyltransferase: FIC82_006670.
* 5-Oxopentanoate <=> Glutarate. 5-Oxopentanoate + NAD+ + H2O <=> Glutarate + NADH + H+ (R02401, EC 1.2.1.20). Catalysed by succinate-semialdehyde dehydrogenase / glutarate-semialdehyde dehydrogenase: FIC82_013675, FIC82_016380.
* (S)-2-Hydroxyglutarate <=> 2-Oxoglutarate. (S)-2-Hydroxyglutarate + Quinone <=> 2-Oxoglutarate + Hydroquinone (R12217, EC 1.1.5.13). Catalysed by (S)-2-hydroxyglutarate dehydrogenase: lhgO (FIC82_007760).
* Glutaryl-CoA <=> Crotonoyl-CoA. Glutaryl-CoA + Electron-transferring flavoprotein <=> Crotonoyl-CoA + Reduced electron-transferring flavoprotein + CO2 (R02488, EC 1.3.8.6). Catalysed by glutaryl-CoA dehydrogenase: FIC82_004990.
* L-2-Aminoadipate <=> 2-Oxoadipate. L-2-Aminoadipate + 2-Oxoglutarate <=> 2-Oxoadipate + L-Glutamate (R01939, EC 2.6.1.39). Catalysed by 2-aminoadipate transaminase: FIC82_002230.
* D-Glycerate <=> 2-Phospho-D-glycerate. D-Glycerate + ATP <=> 2-Phospho-D-glycerate + ADP (R08572, EC 2.7.1.165). Catalysed by glycerate 2-kinase: FIC82_007385, FIC82_010400.
* 2-Phosphoglycolate <=> Glycolate. 2-Phosphoglycolate + H2O <=> Glycolate + Orthophosphate (R01334, EC 3.1.3.18). Catalysed by phosphoglycolate phosphatase: FIC82_019580.
* Glyoxylate + L-Glutamate <=> 2-Oxoglutarate + Glycine. Glycine + 2-Oxoglutarate <=> Glyoxylate + L-Glutamate (R00372, EC 2.6.1.-). Catalysed by 2-aminoadipate transaminase: FIC82_002230.
* Glyoxylate <=> Glycine. L-Alanine + Glyoxylate <=> Pyruvate + Glycine (R00369, EC 2.6.1.-). Catalysed by 2-aminoadipate transaminase: FIC82_002230.
* Malonyl-[acp] methyl ester <=> 3-Ketoglutaryl-[acp] methyl ester. Malonyl-[acp] methyl ester + Malonyl-[acyl-carrier protein] <=> 3-Ketoglutaryl-[acp] methyl ester + CO2 + Acyl-carrier protein (R10115, EC 2.3.1.179). Catalysed by 3-oxoacyl-[acyl-carrier-protein] synthase II: FIC82_003155, FIC82_009990.
* 3-Ketoglutaryl-[acp] methyl ester <=> 3-Hydroxyglutaryl-[acp] methyl ester. 3-Ketoglutaryl-[acp] methyl ester + NADPH + H+ <=> 3-Hydroxyglutaryl-[acp] methyl ester + NADP+ (R10116, EC 1.1.1.100). Catalysed by 3-oxoacyl-[acyl-carrier protein] reductase: FIC82_017540, FIC82_017565, FIC82_018880.
* Glutaryl-[acp] methyl ester <=> 3-Ketopimeloyl-[acp] methyl ester. Glutaryl-[acp] methyl ester + Malonyl-[acyl-carrier protein] <=> 3-Ketopimeloyl-[acp] methyl ester + CO2 + Acyl-carrier protein (R10119, EC 2.3.1.179). Catalysed by 3-oxoacyl-[acyl-carrier-protein] synthase II: FIC82_003155, FIC82_009990.
* 3-Ketopimeloyl-[acp] methyl ester <=> 3-Hydroxypimeloyl-[acp] methyl ester. 3-Ketopimeloyl-[acp] methyl ester + NADPH + H+ <=> 3-Hydroxypimeloyl-[acp] methyl ester + NADP+ (R10120, EC 1.1.1.100). Catalysed by 3-oxoacyl-[acyl-carrier protein] reductase: FIC82_017540, FIC82_017565, FIC82_018880.
* 2-Methoxy-6-all-trans-polyprenyl-1,4-benzoquinol <=> 5-Methoxy-2-methyl-3-(all-trans-polyprenyl)benzene-1,4-diol. S-Adenosyl-L-methionine + 2-Methoxy-6-all-trans-polyprenyl-1,4-benzoquinol <=> S-Adenosyl-L-homocysteine + 5-Methoxy-2-methyl-3-(all-trans-polyprenyl)benzene-1,4-diol (R09737, EC 2.1.1.201). Catalysed by demethylmenaquinone methyltransferase / 2-methoxy-6-polyprenyl-1,4-benzoquinol methylase: FIC82_017145.
* UDP-glucose <=> UDP-glucuronate. UDP-glucose + H2O + 2 NAD+ <=> UDP-glucuronate + 2 NADH + 2 H+ (R00286, EC 1.1.1.22). Catalysed by UDPglucose 6-dehydrogenase: FIC82_006910.
* D-Xylulose <=> D-Xylulose 5-phosphate. ATP + D-Xylulose <=> ADP + D-Xylulose 5-phosphate (R01639, EC 2.7.1.17). Catalysed by xylulokinase: FIC82_017685.
* N1-(5-Phospho-alpha-D-ribosyl)-5,6-dimethylbenzimidazole <=> alpha-Ribazole. N1-(5-Phospho-alpha-D-ribosyl)-5,6-dimethylbenzimidazole + H2O <=> alpha-Ribazole + Orthophosphate (R04594, EC 3.1.3.73). Catalysed by ribonuclease H / adenosylcobalamin/alpha-ribazole phosphatase: FIC82_010110.
* trans-Cinnamate <=> cis-3-(3-Carboxyethenyl)-3,5-cyclohexadiene-1,2-diol. trans-Cinnamate + Oxygen + NADH + H+ <=> cis-3-(3-Carboxyethenyl)-3,5-cyclohexadiene-1,2-diol + NAD+ (R06783, EC 1.14.12.19). Catalysed by 3-phenylpropionate/trans-cinnamate dioxygenase ferredoxin reductase component: FIC82_005470, FIC82_016105; 3-phenylpropionate/trans-cinnamate dioxygenase ferredoxin component: FIC82_012965.
* 3-Oxoadipyl-CoA <=> Succinyl-CoA. Succinyl-CoA + Acetyl-CoA <=> CoA + 3-Oxoadipyl-CoA (R00829, EC 2.3.1.16). Catalysed by acetyl-CoA acyltransferase: FIC82_012700.
* (6Z,9Z,12Z,15Z,18Z,21Z)-Tetracosahexaenoyl-CoA => (2E,6Z,9Z,12Z,15Z,18Z,21Z)-Tetracosaheptaenoyl-CoA. (6Z,9Z,12Z,15Z,18Z,21Z)-Tetracosahexaenoyl-CoA + Oxygen <=> (2E,6Z,9Z,12Z,15Z,18Z,21Z)-Tetracosaheptaenoyl-CoA + Hydrogen peroxide (R07934, EC 1.3.3.6). Catalysed by acyl-CoA oxidase: FIC82_018865.
* (6Z,9Z,12Z,15Z,18Z)-Tetracosapentaenoyl-CoA => (2E,6Z,9Z,12Z,15Z,18Z)-Tetracosahexaenoyl-CoA. (6Z,9Z,12Z,15Z,18Z)-Tetracosapentaenoyl-CoA + Oxygen <=> (2E,6Z,9Z,12Z,15Z,18Z)-Tetracosahexaenoyl-CoA + Hydrogen peroxide (R07950, EC 1.3.3.6). Catalysed by acyl-CoA oxidase: FIC82_018865.
* Anthraniloyl-CoA <=> 2-Methylquinolin-4-ol. Anthraniloyl-CoA + 2 Malonyl-CoA <=> 2-Methylquinolin-4-ol + 3 CO2 + 3 CoA (R12049, EC 2.3.1.-). Catalysed by acyl carrier protein: FIC82_001590, FIC82_009995.
* Indoleglycerol phosphate <=> Indole. Indoleglycerol phosphate <=> Indole + D-Glyceraldehyde 3-phosphate (R02340, EC 4.2.1.20). Catalysed by tryptophan synthase alpha chain: FIC82_011185; tryptophan synthase beta chain: trpB; tryptophan synthase beta chain: FIC82_014545.
* Acetate <=> Acetyl-CoA. ATP + Acetate + CoA <=> AMP + Diphosphate + Acetyl-CoA (R00235, EC 6.2.1.1). Catalysed by acetyl-CoA synthetase: acs (FIC82_018310).
* 5,10-Methylenetetrahydrofolate <=> 5-Methyltetrahydrofolate. 5-Methyltetrahydrofolate + NAD+ <=> 5,10-Methylenetetrahydrofolate + NADH + H+ (R07168, EC 1.5.1.54). Catalysed by methylenetetrahydrofolate reductase (NADH): FIC82_002825.
* 2-Oxo-3-hydroxy-4-phosphobutanoate <=> O-Phospho-4-hydroxy-L-threonine. O-Phospho-4-hydroxy-L-threonine + 2-Oxoglutarate <=> 2-Oxo-3-hydroxy-4-phosphobutanoate + L-Glutamate (R05085, EC 2.6.1.52). Catalysed by phosphoserine aminotransferase: FIC82_006425.
* Pyridoxine phosphate <=> Pyridoxal phosphate. Pyridoxine phosphate + Oxygen <=> Hydrogen peroxide + Pyridoxal phosphate (R00278, EC 1.4.3.5). Catalysed by pyridoxamine 5'-phosphate oxidase: FIC82_009480.
* L-4-Hydroxyphenylglycine + L-Arginine + L-Serine <=> Nocardicin G. 5 ATP + 3 L-4-Hydroxyphenylglycine + L-Arginine + L-Serine + H2O <=> 5 AMP + 5 Diphosphate + Nocardicin G + L-4-Hydroxyphenylglycyl-L-arginine (R10880). Catalysed by MbtH protein: FIC82_006265.
* Thiamin monophosphate <=> Thiamine. Thiamin monophosphate + H2O <=> Thiamine + Orthophosphate (R02135, EC 3.1.3.100). Catalysed by ribosome biogenesis GTPase / thiamine phosphate phosphatase: rsgA (FIC82_007990).

Name of this pathway: Metabolic pathways - Cellulosimicrobium protaetiae
KEGG pathway cprt01100
